# Purine metabolism - Alteromonas sp. RW2A1
KEGG pathway altr00230
Organism: Alteromonas sp. RW2A1 (Prokaryotes > Bacteria > other Gammaproteobacteria > Alteromonas)
Derived from the reference map by orthology, which does not show that the pathway is active here.
Class: Metabolism > Nucleotide metabolism

De novo purine biosynthesis, PRPP + glutamine => IMP (module M00048, complete in this genome):
1) 5-Phospho-alpha-D-ribose 1-diphosphate + L-Glutamine => 5-Phosphoribosylamine. 5-Phosphoribosylamine + Diphosphate + L-Glutamate <=> L-Glutamine + 5-Phospho-alpha-D-ribose 1-diphosphate + H2O (R01072, EC 2.4.2.14). Catalysed by amidophosphoribosyltransferase: BM528_11585.
2) 5-Phosphoribosylamine => 5'-Phosphoribosylglycinamide. ATP + 5-Phosphoribosylamine + Glycine <=> ADP + Orthophosphate + 5'-Phosphoribosylglycinamide (R04144, EC 6.3.4.13). Catalysed by phosphoribosylamine---glycine ligase: BM528_17290.
3) 5'-Phosphoribosylglycinamide => 5'-Phosphoribosyl-N-formylglycinamide. 10-Formyltetrahydrofolate + 5'-Phosphoribosylglycinamide <=> Tetrahydrofolate + 5'-Phosphoribosyl-N-formylglycinamide (R04325, EC 2.1.2.2). Catalysed by phosphoribosylglycinamide formyltransferase 1: BM528_05525.
4) 5'-Phosphoribosyl-N-formylglycinamide => 2-(Formamido)-N1-(5'-phosphoribosyl)acetamidine. ATP + 5'-Phosphoribosyl-N-formylglycinamide + L-Glutamine + H2O <=> ADP + Orthophosphate + 2-(Formamido)-N1-(5'-phosphoribosyl)acetamidine + L-Glutamate (R04463, EC 6.3.5.3). Catalysed by phosphoribosylformylglycinamidine synthase: BM528_10045.
5) 2-(Formamido)-N1-(5'-phosphoribosyl)acetamidine => Aminoimidazole ribotide. ATP + 2-(Formamido)-N1-(5'-phosphoribosyl)acetamidine <=> ADP + Orthophosphate + Aminoimidazole ribotide (R04208, EC 6.3.3.1). Catalysed by phosphoribosylformylglycinamidine cyclo-ligase: BM528_05520.
6) Aminoimidazole ribotide => 5-Carboxyamino-1-(5-phospho-D-ribosyl)imidazole. ATP + Aminoimidazole ribotide + HCO3- <=> ADP + Orthophosphate + 5-Carboxyamino-1-(5-phospho-D-ribosyl)imidazole (R07404, EC 6.3.4.18). Catalysed by 5-(carboxyamino)imidazole ribonucleotide synthase: BM528_02480.
7) 5-Carboxyamino-1-(5-phospho-D-ribosyl)imidazole <=> 1-(5-Phospho-D-ribosyl)-5-amino-4-imidazolecarboxylate (R07405, EC 5.4.99.18). Catalysed by 5-(carboxyamino)imidazole ribonucleotide mutase: BM528_02475.
8) 1-(5-Phospho-D-ribosyl)-5-amino-4-imidazolecarboxylate <=> 1-(5'-Phosphoribosyl)-5-amino-4-(N-succinocarboxamide)-imidazole. ATP + 1-(5-Phospho-D-ribosyl)-5-amino-4-imidazolecarboxylate + L-Aspartate <=> ADP + Orthophosphate + 1-(5'-Phosphoribosyl)-5-amino-4-(N-succinocarboxamide)-imidazole (R04591, EC 6.3.2.6). Catalysed by phosphoribosylaminoimidazole-succinocarboxamide synthase: BM528_05455.
9) 1-(5'-Phosphoribosyl)-5-amino-4-(N-succinocarboxamide)-imidazole <=> 1-(5'-Phosphoribosyl)-5-amino-4-imidazolecarboxamide. 1-(5'-Phosphoribosyl)-5-amino-4-(N-succinocarboxamide)-imidazole <=> Fumarate + 1-(5'-Phosphoribosyl)-5-amino-4-imidazolecarboxamide (R04559, EC 4.3.2.2). Catalysed by adenylosuccinate lyase: BM528_06255.
10) 1-(5'-Phosphoribosyl)-5-amino-4-imidazolecarboxamide => 1-(5'-Phosphoribosyl)-5-formamido-4-imidazolecarboxamide. 10-Formyltetrahydrofolate + 1-(5'-Phosphoribosyl)-5-amino-4-imidazolecarboxamide <=> Tetrahydrofolate + 1-(5'-Phosphoribosyl)-5-formamido-4-imidazolecarboxamide (R04560, EC 2.1.2.3). Catalysed by phosphoribosylaminoimidazolecarboxamide formyltransferase / IMP cyclohydrolase: BM528_17280.
11) 1-(5'-Phosphoribosyl)-5-formamido-4-imidazolecarboxamide <=> IMP. IMP + H2O <=> 1-(5'-Phosphoribosyl)-5-formamido-4-imidazolecarboxamide (R01127, EC 3.5.4.10). Catalysed by phosphoribosylaminoimidazolecarboxamide formyltransferase / IMP cyclohydrolase: BM528_17280.

Guanine ribonucleotide biosynthesis, IMP => GDP,GTP (module M00050, complete in this genome):
1) IMP => Xanthosine 5'-phosphate. IMP + NAD+ + H2O <=> Xanthosine 5'-phosphate + NADH + H+ (R01130, EC 1.1.1.205). Catalysed by IMP dehydrogenase: BM528_12615.
2) Xanthosine 5'-phosphate => GMP. ATP + Xanthosine 5'-phosphate + Ammonia <=> AMP + Diphosphate + GMP (R01230, EC 6.3.5.2). Catalysed by GMP synthase (glutamine-hydrolysing): BM528_12610. Alternatively: ATP + Xanthosine 5'-phosphate + L-Glutamine + H2O <=> AMP + Diphosphate + GMP + L-Glutamate (R01231, EC 6.3.5.2). Catalysed by GMP synthase (glutamine-hydrolysing): BM528_12610.
3) GMP <=> GDP. ATP + GMP <=> ADP + GDP (R00332, EC 2.7.4.8). Catalysed by guanylate kinase: BM528_00715.
4) GDP <=> GTP. ATP + GDP <=> ADP + GTP (R00330, EC 2.7.4.6). Catalysed by nucleoside-diphosphate kinase: BM528_12685.

Adenine ribonucleotide biosynthesis, IMP => ADP,ATP (module M00049, complete in this genome):
1) IMP => N6-(1,2-Dicarboxyethyl)-AMP. GTP + IMP + L-Aspartate <=> GDP + Orthophosphate + N6-(1,2-Dicarboxyethyl)-AMP (R01135, EC 6.3.4.4). Catalysed by adenylosuccinate synthase: BM528_02535.
2) N6-(1,2-Dicarboxyethyl)-AMP => AMP. N6-(1,2-Dicarboxyethyl)-AMP <=> Fumarate + AMP (R01083, EC 4.3.2.2). Catalysed by adenylosuccinate lyase: BM528_06255.
3) AMP <=> ADP. ATP + AMP <=> 2 ADP (R00127, EC 2.7.4.3). Catalysed by adenylate kinase: BM528_07225.
4) ADP <=> ATP. ATP + NDP <=> ADP + Nucleoside triphosphate (R00331, EC 2.7.4.6). Catalysed by nucleoside-diphosphate kinase: BM528_12685.

Deoxyribonucleotide biosynthesis, ADP/GDP/CDP/UDP => dATP/dGTP/dCTP/dUTP (module M00053, complete in this genome):
1) ADP => dADP. dADP + Thioredoxin disulfide + H2O <=> Thioredoxin + ADP (R02017, EC 1.17.4.1). Catalysed by ribonucleoside-diphosphate reductase alpha chain: BM528_05410; ribonucleoside-diphosphate reductase beta chain: BM528_05415.
2) dADP <=> dATP. ATP + dADP <=> ADP + dATP (R01137, EC 2.7.4.6). Catalysed by nucleoside-diphosphate kinase: BM528_12685.
3) New starting compound: GDP => dGDP. dGDP + Thioredoxin disulfide + H2O <=> GDP + Thioredoxin (R02019, EC 1.17.4.1). Catalysed by ribonucleoside-diphosphate reductase alpha chain: BM528_05410; ribonucleoside-diphosphate reductase beta chain: BM528_05415.
4) dGDP <=> dGTP. ATP + dGDP <=> ADP + dGTP (R01857, EC 2.7.4.6). Catalysed by nucleoside-diphosphate kinase: BM528_12685.
5) New starting compound: CDP => dCDP. dCDP + Thioredoxin disulfide + H2O <=> Thioredoxin + CDP (R02024, EC 1.17.4.1). Catalysed by ribonucleoside-diphosphate reductase alpha chain: BM528_05410; ribonucleoside-diphosphate reductase beta chain: BM528_05415.
6) dCDP => dCTP. ATP + dCDP <=> ADP + dCTP (R02326, EC 2.7.4.6). Catalysed by nucleoside-diphosphate kinase: BM528_12685.
7) New starting compound: UDP => dUDP. dUDP + Thioredoxin disulfide + H2O <=> Thioredoxin + UDP (R02018, EC 1.17.4.1). Catalysed by ribonucleoside-diphosphate reductase alpha chain: BM528_05410; ribonucleoside-diphosphate reductase beta chain: BM528_05415.
8) dUDP => dUTP. ATP + dUDP <=> ADP + dUTP (R02331, EC 2.7.4.6). Catalysed by nucleoside-diphosphate kinase: BM528_12685.

Guanine ribonucleotide degradation, GMP => Urate (module M00959, partly present):
1) GMP => Guanosine. GMP + H2O <=> Guanosine + Orthophosphate (R01227, EC 3.1.3.-). Catalysed by GMP/IMP 5'-nucleotidase: BM528_17470.
2) Guanosine <=> Guanine. Guanosine + Orthophosphate <=> Guanine + alpha-D-Ribose 1-phosphate (R02147, EC 2.4.2.1). Catalysed by purine-nucleoside/S-methyl-5'-thioadenosine phosphorylase / adenosine deaminase: BM528_12140; purine/pyrimidine-nucleoside phosphorylase: BM528_09615.
3) Guanine => Xanthine. Guanine + H2O <=> Xanthine + Ammonia (R01676, EC 3.5.4.3). Catalysed by guanine deaminase: BM528_06785.
4) Xanthine => Urate. Xanthine + NAD+ + H2O <=> Urate + NADH + H+ (R02103, EC 1.17.1.4). Catalysed by xanthine dehydrogenase small subunit: BM528_06760.

Further reactions:
* IMP => Inosine. IMP + H2O <=> Inosine + Orthophosphate (R01126, EC 3.1.3.-). Catalysed by GMP/IMP 5'-nucleotidase: BM528_17470.
* Adenosine => Inosine. Adenosine + H2O <=> Inosine + Ammonia (R01560, EC 3.5.4.4). Catalysed by adenosine deaminase: BM528_01730; purine-nucleoside/S-methyl-5'-thioadenosine phosphorylase / adenosine deaminase: BM528_12140.
* Inosine <=> Hypoxanthine. Inosine + Orthophosphate <=> Hypoxanthine + alpha-D-Ribose 1-phosphate (R01863, EC 2.4.2.1). Catalysed by purine-nucleoside/S-methyl-5'-thioadenosine phosphorylase / adenosine deaminase: BM528_12140; purine/pyrimidine-nucleoside phosphorylase: BM528_09615.
* Hypoxanthine => Xanthine. Hypoxanthine + NAD+ + H2O <=> Xanthine + NADH + H+ (R01768, EC 1.17.1.4). Catalysed by xanthine dehydrogenase small subunit: BM528_06760.
* 5-Hydroxyisourate => 5-Hydroxy-2-oxo-4-ureido-2,5-dihydro-1H-imidazole-5-carboxylate. 5-Hydroxyisourate + H2O <=> 5-Hydroxy-2-oxo-4-ureido-2,5-dihydro-1H-imidazole-5-carboxylate (R06601, EC 3.5.2.17). Catalysed by 5-hydroxyisourate hydrolase: BM528_06780.
* 5-Hydroxy-2-oxo-4-ureido-2,5-dihydro-1H-imidazole-5-carboxylate => (S)-Allantoin. 5-Hydroxy-2-oxo-4-ureido-2,5-dihydro-1H-imidazole-5-carboxylate <=> (S)-Allantoin + CO2 (R06604, EC 4.1.1.97). Catalysed by 2-oxo-4-hydroxy-4-carboxy-5-ureidoimidazoline decarboxylase: BM528_06775.
* (S)-Allantoin <=> Allantoate. (S)-Allantoin + H2O <=> Allantoate (R02425, EC 3.5.2.5). Catalysed by allantoinase: BM528_06750.
* D-Ribose 5-phosphate => 5-Phospho-alpha-D-ribose 1-diphosphate. ATP + D-Ribose 5-phosphate <=> AMP + 5-Phospho-alpha-D-ribose 1-diphosphate (R01049, EC 2.7.6.1). Catalysed by ribose-phosphate pyrophosphokinase: BM528_07045.
* 1-(5'-Phosphoribosyl)-5-amino-4-imidazolecarboxamide <=> 5-Amino-4-imidazolecarboxyamide. 1-(5'-Phosphoribosyl)-5-amino-4-imidazolecarboxamide + Diphosphate <=> 5-Amino-4-imidazolecarboxyamide + 5-Phospho-alpha-D-ribose 1-diphosphate (R04378, EC 2.4.2.7). Catalysed by adenine phosphoribosyltransferase: BM528_07255.
* AMP => Adenine. AMP + H2O <=> Adenine + D-Ribose 5-phosphate (R00182, EC 3.2.2.4). Catalysed by pyrimidine/purine-5'-nucleotide nucleosidase: BM528_04295.
* Adenine => Hypoxanthine. Adenine + H2O <=> Hypoxanthine + Ammonia (R01244, EC 3.5.4.2). Catalysed by adenine deaminase: BM528_06735.
* dAMP <=> dADP. ATP + dAMP <=> ADP + dADP (R01547, EC 2.7.4.3). Catalysed by adenylate kinase: BM528_07225.
* dAMP <=> Deoxyadenosine. dAMP + H2O <=> Deoxyadenosine + Orthophosphate (R02088, EC 3.1.3.89). Catalysed by 5'-deoxynucleotidase: BM528_05825, BM528_11030.
* Deoxyadenosine => Deoxyinosine. Deoxyadenosine + H2O <=> Deoxyinosine + Ammonia (R02556, EC 3.5.4.4). Catalysed by adenosine deaminase: BM528_01730.
* AMP <=> Adenine. AMP + Diphosphate <=> Adenine + 5-Phospho-alpha-D-ribose 1-diphosphate (R00190, EC 2.4.2.7). Catalysed by adenine phosphoribosyltransferase: BM528_07255.
* Adenosine <=> Adenine. Adenosine + Orthophosphate <=> Adenine + alpha-D-Ribose 1-phosphate (R01561, EC 2.4.2.1). Catalysed by purine-nucleoside/S-methyl-5'-thioadenosine phosphorylase / adenosine deaminase: BM528_12140; purine/pyrimidine-nucleoside phosphorylase: BM528_09615.
* Xanthosine <=> Xanthine. Xanthosine + Orthophosphate <=> Xanthine + alpha-D-Ribose 1-phosphate (R02297, EC 2.4.2.1). Catalysed by purine/pyrimidine-nucleoside phosphorylase: BM528_09615.
* Allantoate => (S)-Ureidoglycine. Allantoate + H2O <=> (S)-Ureidoglycine + Ammonia + CO2 (R02423, EC 3.5.3.9). Catalysed by allantoate deiminase: BM528_06695.
* Oxamate => Oxalate + Ammonia. Oxamate + H2O <=> Oxalate + Ammonia (R11617, EC 3.5.1.126). Catalysed by oxamate amidohydrolase: BM528_06680.
* (S)-Ureidoglycine => Glycine + Oxalureate. (S)-Ureidoglycine + Glyoxylate <=> Glycine + Oxalureate (R10908, EC 2.6.1.112). Catalysed by (S)-ureidoglycine---glyoxylate transaminase: BM528_06690.
* P1,P4-Bis(5'-adenosyl)tetraphosphate => ADP. P1,P4-Bis(5'-adenosyl)tetraphosphate + H2O <=> 2 ADP (R00125, EC 3.6.1.41). Catalysed by bis(5'-nucleosyl)-tetraphosphatase (symmetrical): BM528_03405.
* ATP => AMP. ATP + H2O <=> AMP + Diphosphate (R00087, EC 3.6.1.9). Catalysed by nucleoside triphosphate diphosphatase: BM528_03485.
* ATP => 3',5'-Cyclic AMP. ATP <=> 3',5'-Cyclic AMP + Diphosphate (R00089, EC 4.6.1.1). Catalysed by adenylate cyclase, class 1: BM528_13295.
* 3',5'-Cyclic AMP => AMP. 3',5'-Cyclic AMP + H2O <=> AMP (R00191, EC 3.1.4.53). Catalysed by 3',5'-cyclic-AMP phosphodiesterase: BM528_03035.
* dGTP => dGMP. dGTP + H2O <=> dGMP + Diphosphate (R01855, EC 3.6.1.-). Catalysed by XTP/dITP diphosphohydrolase: BM528_04090.
* dGMP <=> Deoxyguanosine. dGMP + H2O <=> Deoxyguanosine + Orthophosphate (R01968, EC 3.1.3.89). Catalysed by 5'-deoxynucleotidase: BM528_05825, BM528_11030.
* dGMP <=> dGDP. ATP + dGMP <=> ADP + dGDP (R02090, EC 2.7.4.8). Catalysed by guanylate kinase: BM528_00715.
* N6-Succino-2-amino-2'-deoxyadenylate => dZMP. N6-Succino-2-amino-2'-deoxyadenylate <=> dZMP + Fumarate (R12851, EC 4.3.2.2). Catalysed by adenylosuccinate lyase: BM528_06255.
* dZMP => dZDP. dZMP + ATP <=> dZDP + ADP (R12852, EC 2.7.4.8). Catalysed by guanylate kinase: BM528_00715.
* dZDP => dZTP. dZDP + ATP <=> dZTP + ADP (R12853, EC 2.7.4.6). Catalysed by nucleoside-diphosphate kinase: BM528_12685.
* dGTP => Deoxyguanosine. dGTP + H2O <=> Deoxyguanosine + Triphosphate (R01856, EC 3.1.5.1). Catalysed by dGTPase: BM528_05830.
* GTP => GMP. GTP + H2O <=> GMP + Diphosphate (R00426, EC 3.6.1.9). Catalysed by nucleoside triphosphate diphosphatase: BM528_03485.
* GTP => Guanosine 3'-diphosphate 5'-triphosphate. ATP + GTP <=> AMP + Guanosine 3'-diphosphate 5'-triphosphate (R00429, EC 2.7.6.5). Catalysed by GTP pyrophosphokinase: relA (BM528_03480); GTP diphosphokinase / guanosine-3',5'-bis(diphosphate) 3'-diphosphatase: BM528_00725.
* Guanosine 3'-diphosphate 5'-triphosphate <=> Guanosine 3',5'-bis(diphosphate). Guanosine 3'-diphosphate 5'-triphosphate + H2O <=> Guanosine 3',5'-bis(diphosphate) + Orthophosphate (R03409, EC 3.6.1.11, 3.6.1.40). Catalysed by exopolyphosphatase / guanosine-5'-triphosphate,3'-diphosphate pyrophosphatase: BM528_02445, BM528_03935.
* Guanosine 3',5'-bis(diphosphate) <=> GDP. Guanosine 3',5'-bis(diphosphate) + H2O <=> GDP + Diphosphate (R00336, EC 3.1.7.2). Catalysed by GTP diphosphokinase / guanosine-3',5'-bis(diphosphate) 3'-diphosphatase: BM528_00725.
* GTP => 3',5'-Cyclic GMP. GTP <=> 3',5'-Cyclic GMP + Diphosphate (R00434, EC 4.6.1.1). Catalysed by adenylate cyclase, class 1: BM528_13295.
* ITP => IDP. ITP + H2O <=> IDP + Orthophosphate (R00719, EC 3.6.1.73). Catalysed by inosine/xanthosine triphosphatase: BM528_17465.
* IDP <=> ITP. ATP + IDP <=> ADP + ITP (R00722, EC 2.7.4.6). Catalysed by nucleoside-diphosphate kinase: BM528_12685.
* ITP => IMP. ITP + H2O <=> IMP + Diphosphate (R00720, EC 3.6.1.66). Catalysed by XTP/dITP diphosphohydrolase: BM528_04090; nucleoside triphosphate diphosphatase: BM528_03485.
* ADP-ribose => D-Ribose 5-phosphate. ADP-ribose + H2O <=> AMP + D-Ribose 5-phosphate (R01054, EC 3.6.1.13, 3.6.1.-). Catalysed by ADP-ribose diphosphatase: nudF (BM528_03025); ADP compounds hydrolase: BM528_17475.
* alpha-D-Ribose 1-phosphate <=> D-Ribose 5-phosphate (R01057, EC 5.4.2.2). Catalysed by phosphoglucomutase: BM528_06945.
* XTP => Xanthosine 5'-phosphate. XTP + H2O <=> Xanthosine 5'-phosphate + Diphosphate (R02720, EC 3.6.1.66). Catalysed by XTP/dITP diphosphohydrolase: BM528_04090.
* dIDP <=> dITP. ATP + dIDP <=> ADP + dITP (R03530, EC 2.7.4.6). Catalysed by nucleoside-diphosphate kinase: BM528_12685.
* dITP => 2'-Deoxyinosine 5'-phosphate. dITP + H2O <=> 2'-Deoxyinosine 5'-phosphate + Diphosphate (R03531, EC 3.6.1.66). Catalysed by XTP/dITP diphosphohydrolase: BM528_04090.
* Sulfate => Adenylyl sulfate. ATP + Sulfate <=> Diphosphate + Adenylyl sulfate (R00529, EC 2.7.7.4). Catalysed by sulfate adenylyltransferase subunit 1: BM528_08490; sulfate adenylyltransferase subunit 2: BM528_08475.
* Adenylyl sulfate => 3'-Phosphoadenylyl sulfate. ATP + Adenylyl sulfate <=> ADP + 3'-Phosphoadenylyl sulfate (R00509, EC 2.7.1.25). Catalysed by adenylylsulfate kinase: BM528_08480.

Modules complete in this genome:
* De novo purine biosynthesis, PRPP + glutamine => IMP (M00048)
* Adenine ribonucleotide biosynthesis, IMP => ADP,ATP (M00049)
* Guanine ribonucleotide biosynthesis, IMP => GDP,GTP (M00050)
* Deoxyribonucleotide biosynthesis, ADP/GDP/CDP/UDP => dATP/dGTP/dCTP/dUTP (M00053)
* PRPP biosynthesis, ribose-5P => PRPP (M00005)
